A KEGG organism pathway
Organism: Arthrobacter sp. ERGS1:01 (Prokaryotes > Bacteria > Actinomycetota > Arthrobacter)
Derived from the reference map by orthology, which does not show that the pathway is active here.

Reactions
  L-Tyrosine <=> 3-(4-Hydroxyphenyl)pyruvate. L-Tyrosine + 2-Oxoglutarate <=> 3-(4-Hydroxyphenyl)pyruvate + L-Glutamate (R00734, EC 2.6.1.1, 2.6.1.9). Catalysed by aspartate aminotransferase: AL755_21145, AL755_18860; histidinol-phosphate aminotransferase: AL755_15020, AL755_07485, AL755_21280.
  Prephenate => 3-(4-Hydroxyphenyl)pyruvate. Prephenate + NAD+ <=> 3-(4-Hydroxyphenyl)pyruvate + CO2 + NADH + H+ (R01728, EC 1.3.1.12). Catalysed by prephenate dehydrogenase: AL755_08035.

This pathway is Novobiocin biosynthesis - Arthrobacter sp. ERGS1:01.
KEGG pathway are00401
Class: Metabolism > Biosynthesis of other secondary metabolites
